One subsystem of SRR22360817_bin.27 (ParkinsonLab/Chicken_microbiome), a genome-scale metabolic model of an organism or community that the file does not name: 4 reactions and 2 genes.

- H2O + N-Acetyl-D-glucosamine 6-phosphate → Acetate + D-Glucosamine phosphate in the cytosol. N-Acetyl-D-glucosamine-6-phosphate amidohydrolase (EC 3.5.1.25, 3.5.1.80), encoded by k141_74063_4434_5483.
- H2O + N-Acetyl-D-galactosamine 6-phosphate ⇌ Acetate + D-Galactosamine 6-phosphate in the cytosol. N-Acetyl-D-galactosamine 6-phosphate amidohydrolase (EC 3.5.1.25, 3.5.1.80), encoded by k141_74063_4434_5483.
- H2O + D-Glucosamine phosphate → NH3 + D-fructose-6-phosphate in the cytosol. D-glucosamine-6-phosphate aminohydrolase (ketol isomerizing) (EC 3.5.99.6, 5.3.1.10), encoded by k141_187760_782_114.
- H2O + D-Glucosamine phosphate → NH3 + 6-O-phosphonato-beta-D-fructofuranose in the cytosol. D-glucosamine-6-phosphate aminohydrolase (ketol isomerizing) (EC 3.5.99.6, 5.3.1.10), encoded by k141_187760_782_114.

Genes: k141_187760_782_114, k141_74063_4434_5483

Subsystem: N-acetylglucosamine degradation I